Alternate Carbon Metabolism in Weissella paramesenteroides ATCC 33313
Subsystem of EMBL GEMs Weissella paramesenteroides ATCC 33313, a genome-scale metabolic model of Weissella paramesenteroides ATCC 33313. It holds 57 reactions and 48 genes.
The model file names no subsystems; reactions are grouped by the subsystem or pathway that their identifiers have in BiGG, VMH, KEGG or MetaCyc, so a group may be only a fragment of its pathway.

1. Arabinose-5-phosphate isomerase, EC 5.3.1.13
   D-Ribulose 5-phosphate <-> D-Arabinose 5-phosphate  (cytosol)
   Genes: WP_040760528.1

2. Acetyl-CoA:acetoacetyl-CoA transferase, EC 2.8.3.8
   Acetoacetate + Acetyl-CoA -> Acetoacetyl-CoA + Acetate  (cytosol)

3. N-Acetylneuraminate lyase, EC 4.1.3.3
   N-Acetylneuraminate -> N-Acetyl-D-mannosamine + Pyruvate  (cytosol)

4. N-acetyl-D-mannosamine kinase, EC 2.7.1.60
   N-Acetyl-D-mannosamine + ATP -> N-Acetyl-D-mannosamine 6-phosphate + ADP + H+  (cytosol)
   Genes: WP_002828917.1

5. N-acetylmannosamine 6-phosphate epimerase, EC 5.1.3.9
   N-Acetyl-D-mannosamine 6-phosphate <-> N-Acetyl-D-glucosamine 6-phosphate  (cytosol)
   Genes: WP_002828229.1

6. N-acetylglucosamine-6-phosphate deacetylase, EC 3.5.1.25
   N-Acetyl-D-glucosamine 6-phosphate + H2O -> Acetate + D-Glucosamine 6-phosphate  (cytosol)
   Genes: WP_002828622.1

7. Glucosamine-6-phosphate deaminase, EC 3.5.99.6
   D-Glucosamine 6-phosphate + H2O -> D-Fructose 6-phosphate + Ammonium  (cytosol)
   Genes: WP_002827716.1

8. D-fructose 6-phosphate phosphatase
   D-Fructose 6-phosphate + H2O -> D-Fructose + Phosphate  (cytosol)
   Genes: WP_002828610.1

9. Hexokinase (D-fructose:ATP), EC 2.7.1.4
   ATP + D-Fructose -> ADP + D-Fructose 6-phosphate + H+  (cytosol)
   Genes: WP_002828766.1

10. Mannose-6-phosphate isomerase, EC 5.3.1.8
   D-Mannose 6-phosphate <-> D-Fructose 6-phosphate  (cytosol)
   Genes: WP_040760561.1

11. Adenosine hydrolase, EC 3.2.2.8
   Adenosine + H2O -> Adenine + D-Ribose  (cytosol)
   Genes: WP_002827890.1

12. Ribokinase, EC 2.7.1.15
   ATP + D-Ribose -> ADP + H+ + Alpha-D-Ribose 5-phosphate  (cytosol)
   Genes: WP_002827539.1 or WP_002827892.1

13. Ribose 5-phosphate phosphatase
   H2O + Alpha-D-Ribose 5-phosphate -> Phosphate + D-Ribose  (cytosol)
   Genes: WP_002828610.1

14. Alcohol dehydrogenase (butanol), EC 1.1.1, 1.1.1.-
   NAD+ + Butanol <-> Butanal + H+ + NADH  (cytosol)
   Genes: WP_002828053.1

15. Allantoate amidohydrolase, EC 3.5.3.9
   Allantoate + 2 H+ + 2 H2O -> CO2 + 2 Ammonium + (-)-Ureidoglycolate  (cytosol)
   Genes: WP_002828300.1

16. L-fucose isomerase, EC 5.3.1.3
   D Arabinose <-> D-Ribulose  (cytosol)
   Genes: WP_002827720.1

17. L-arabinose isomerase, EC 5.3.1.4
   L-Arabinose <-> L-Ribulose  (cytosol)
   Genes: WP_002828075.1

18. L-ribulokinase (L-ribulose), EC 2.7.1.16
   ATP + L-Ribulose -> ADP + H+ + L-Ribulose 5-phosphate  (cytosol)
   Genes: WP_002828077.1

19. L-ribulose-phosphate 4-epimerase, EC 5.1.3.4
   L-Ribulose 5-phosphate <-> D-Xylulose 5-phosphate  (cytosol)
   Genes: QRX23_RS08695 [WP_002828076_1]

20. Cytidine hydrolase, EC 3.2.2.8
   Cytidine + H2O -> Cytosine + D-Ribose  (cytosol)
   Genes: WP_002827889.1 or WP_002827890.1 or WP_002828230.1 or WP_002828740.1

21. Deoxyribokinase, EC 2.7.1.15
   ATP + Deoxyribose -> 2-Deoxy-D-ribose 5-phosphate + ADP + H+  (cytosol)
   Genes: WP_002827539.1

22. Deoxyribose-phosphate aldolase, EC 4.1.2.4
   2-Deoxy-D-ribose 5-phosphate -> Acetaldehyde + Glyceraldehyde 3-phosphate  (cytosol)
   Genes: WP_002827874.1

23. Beta-fructofuranosidase, EC 3.2.1.26
   H2O + Sucrose 6-phosphate -> D-Fructose + D-Glucose 6-phosphate  (cytosol)
   Genes: WP_002827051.1 or WP_040760999.1

24. Phosphoglucomutase, EC 5.4.2.5
   D-Glucose 1-phosphate <-> D-Glucose 6-phosphate  (cytosol)
   Genes: WP_002826973.1 or WP_002828880.1

25. Alpha,alpha-trehalose-phosphate synthase (UDP-forming), EC 2.4.1.15
   D-Glucose 6-phosphate + UDPglucose -> H+ + Alpha,alpha'-Trehalose 6-phosphate + UDP  (cytosol)

26. Trehalose-6-phosphate hydrolase, EC 3.2.1.93
   H2O + Alpha,alpha'-Trehalose 6-phosphate -> D-Glucose 6-phosphate + D-Glucose  (cytosol)
   Genes: WP_002827196.1 or WP_002828908.1

27. A-galactosidase (melibiose), EC 3.2.1.22
   H2O + Melibiose -> D-Galactose + D-Glucose  (cytosol)
   Genes: WP_040760195.1 or WP_040761097.1

28. Galactokinase, EC 2.7.1.6
   ATP + D-Galactose <-> ADP + Alpha-D-Galactose 1-phosphate + H+  (cytosol)
   Genes: WP_002827327.1

29. Gluconokinase, EC 2.7.1.12
   ATP + D-Gluconate -> 6-Phospho-D-gluconate + ADP + H+  (cytosol)
   Genes: gntK [WP_002827512_1]

30. Hydroxypyruvate isomerase, EC 5.3.1.22
   Hydroxypyruvate <-> 2-Hydroxy-3-oxopropanoate  (cytosol)

31. Tartronate semialdehyde reductase, EC 1.1.1.60
   2-Hydroxy-3-oxopropanoate + H+ + NADH <-> (R)-Glycerate + NAD+  (cytosol)

32. Hydroxypyruvate reductase (NADH), EC 1.1.1.81
   H+ + Hydroxypyruvate + NADH -> (R)-Glycerate + NAD+  (cytosol)
   Genes: WP_002827304.1 or WP_002828253.1 or WP_002828650.1

33. B-galactosidase, EC 3.2.1.23
   H2O + Lactose -> D-Galactose + D-Glucose  (cytosol)
   Genes: WP_002827092.1

34. Lactaldehyde dehydrogenase, EC 1.2.1.22
   H2O + L-Lactaldehyde + NAD+ -> 2 H+ + L-Lactate + NADH  (cytosol)
   Genes: WP_002828053.1

35. Lacaldehyde reductase (S-propane-1,2-diol forming), EC 1.1.1.77
   H+ + L-Lactaldehyde + NADH <-> (S)-Propane-1,2-diol + NAD+  (cytosol)

36. Maltodextrin glucosidase (maltoheptaose), EC 3.2.1.20
   H2O + Maltoheptaose -> D-Glucose + Maltohexaose  (cytosol)
   Genes: WP_002827196.1 or WP_040761097.1

37. Maltodextrin glucosidase (maltohexaose), EC 3.2.1.20
   H2O + Maltohexaose -> D-Glucose + Maltopentaose  (cytosol)
   Genes: WP_002827196.1 or WP_040761097.1

38. Maltodextrin glucosidase (maltopentaose), EC 3.2.1.74
   H2O + Maltopentaose -> D-Glucose + Maltotetraose  (cytosol)
   Genes: WP_002827196.1 or WP_040761097.1

39. Maltodextrin glucosidase (maltotetraose)
   H2O + Maltotetraose -> D-Glucose + Maltotriose  (cytosol)
   Genes: WP_002827196.1 or WP_040761097.1

40. Maltodextrin glucosidase (maltotriose), EC 3.2.1.20
   H2O + Maltotriose -> D-Glucose + Maltose  (cytosol)
   Genes: WP_002827196.1 or WP_040761097.1

41. 2-oxopent-4-enoate hydratase, EC 4.2.1.80
   H2O + 2-Oxopent-4-enoate -> 4-Hydroxy-2-oxopentanoate  (cytosol)
   Genes: WP_002828951.1

42. 4-hydroxy-2-oxopentanoate aldolase, EC 4.1.3.39
   4-Hydroxy-2-oxopentanoate -> Acetaldehyde + Pyruvate  (cytosol)

43. Phosphoglycolate phosphatase, EC 3.1.3.18
   2-Phosphoglycolate + H2O -> Glycolate + Phosphate  (cytosol)
   Genes: WP_002826973.1

44. Glycolate oxidase
   Glycolate + Ubiquinone-8 -> Glyoxylate + Ubiquinol-8  (cytosol)

45. Phosphomannomutase, EC 5.4.2.8
   D-Mannose 1-phosphate <-> D-Mannose 6-phosphate  (cytosol)
   Genes: WP_040760315.1

46. Mannose 6-phosphate phosphatase
   H2O + D-Mannose 6-phosphate -> D-Mannose + Phosphate  (cytosol)
   Genes: WP_002827760.1 or WP_002828610.1

47. Sucrose hydrolyzing enzyme, EC 3.2.1.48
   H2O + Sucrose -> D-Fructose + D-Glucose  (cytosol)
   Genes: WP_002827051.1 or WP_002827196.1 or WP_040760999.1

48. UDPglucose 4-epimerase, EC 5.1.3.2
   UDPglucose <-> UDPgalactose  (cytosol)
   Genes: galE [WP_002827998_1] or WP_002828036.1 or WP_002828829.1

49. Uridine hydrolase, EC 3.2.2.3
   H2O + Uridine -> D-Ribose + Uracil  (cytosol)
   Genes: WP_002827889.1 or WP_002827890.1 or WP_002828230.1 or WP_002828740.1

50. Xylose isomerase, EC 5.3.1.5
   D-Xylose <-> D-Xylulose  (cytosol)

51. Xylulokinase, EC 2.7.1.17
   ATP + D-Xylulose -> ADP + H+ + D-Xylulose 5-phosphate  (cytosol)
   Genes: WP_002827867.1

52. Acetate-CoA ligase (ADP-forming), EC 6.2.1.13
   ATP + CoA + Propionate (n-C3:0) -> ADP + Phosphate + Propanoyl-CoA  (cytosol)

53. Phosphate acetyltransferase, EC 2.3.1.8
   Phosphate + Propanoyl-CoA -> CoA + Propanoyl phosphate  (cytosol)
   Genes: WP_002828889.1

54. Propionate kinase, EC 2.7.2.15
   ADP + Propanoyl phosphate <-> ATP + Propionate (n-C3:0)  (cytosol)
   Genes: WP_002828523.1

55. Glycerol-3-phosphate dehydrogenase (NADP), EC 1.1.1.94
   Glycerol 3-phosphate + NADP+ <-> Dihydroxyacetone phosphate + H+ + NADPH  (cytosol)
   Genes: QRX23_RS02420 [WP_002828916_1]

56. Glycerol-3-phosphatase, EC 3.1.3.21
   Glycerol 3-phosphate + H2O -> Glycerol + Phosphate  (cytosol)
   Genes: WP_002828610.1

57. Glycerol kinase, EC 2.7.1.30
   ATP + Glycerol -> ADP + Glycerol 3-phosphate + H+  (cytosol)
   Genes: WP_002828491.1 or WP_002828746.1 or WP_040761015.1

Genes: WP_040760528.1, WP_002827890.1, WP_002828622.1, WP_002828053.1, WP_002828300.1, WP_002828229.1, WP_002828917.1, WP_002827720.1, WP_002828075.1, WP_002827889.1, WP_002828230.1, WP_002828740.1, WP_002827539.1, WP_002827874.1, WP_002828610.1, WP_002827051.1, WP_040760999.1, QRX23_RS02420, WP_002827716.1, WP_002827327.1, WP_040760195.1, WP_040761097.1, WP_002828491.1, WP_002828746.1, WP_040761015.1, gntK, WP_002828766.1, WP_002827304.1, WP_002828253.1, WP_002828650.1, WP_002827092.1, WP_040760561.1, WP_002827196.1, WP_002827760.1, WP_002828951.1, WP_002826973.1, WP_002828880.1, WP_040760315.1, WP_002828523.1, WP_002828889.1, WP_002827892.1, WP_002828077.1, QRX23_RS08695, WP_002828908.1, galE, WP_002828036.1, WP_002828829.1, WP_002827867.1